CoA synthesis in Escherichia coli O104 H4 str 11 4522
Subsystem of AGORA2 Escherichia coli O104 H4 str 11 4522, a genome-scale metabolic model of Escherichia coli O104 H4 str 11 4522, version 2.01. It holds 13 reactions and 11 genes.

- ATP + pantetheine ⇌ ADP + H+ + Pantetheine 4-phosphate in the cytosol. ATP:Pantothenate 4-Phosphotransferase (EC 2.7.1.33), encoded by 1068615.3.2816_7.peg. MetaNetX MNXR5843.
- ATP + H+ + Pantetheine 4-phosphate → Dephospho-CoA + Diphosphate in the cytosol. Phosphopantetheine Adenylyltransferase (Ec 2.7.7.3), encoded by 1068615.3.2420_15.peg. MetaNetX MNXR4514.
- ATP + Dephospho-CoA → ADP + CoA + H+ in the cytosol. Dephospho Coenzyme A Kinase (EC 2.7.1.24), encoded by 1068615.3.3415_12.peg. Rhea 18248; KEGG R00130; MetaNetX MNXR97762.
- 2-Dehydropantoate ⇌ 3-methyl-2-oxobutanoate + formaldehyde in the cytosol. 2 dehydropantoate formaldehyde lyase 3 methyl 2 oxobutanoate forming, encoded by EUIG_RS11465. MetaNetX MNXR7147.
- 3-methyl-2-oxobutanoate + H2O + 5,10-Methylenetetrahydrofolate → 2-Dehydropantoate + 5,6,7,8-Tetrahydrofolate in the cytosol. 3-methyl-2-oxobutanoate hydroxymethyltransferase (EC 2.1.2.11), encoded by 1068615.3.3447.peg. MetaNetX MNXR3626.
- 2-Dehydropantoate + H+ + NADPH → NADP+ + (R)-Pantoate in the cytosol. 2-dehydropantoate 2-reductase (EC 1.1.1.169), encoded by 1068615.3.3763.peg.
- beta-alanine + ATP + (R)-Pantoate → AMP + H+ + (R)-Pantothenate + Diphosphate in the cytosol. pantothenate synthase (EC 6.3.2.1), encoded by 1068615.3.3446.peg. MetaNetX MNXR4088.
- ATP + (R)-Pantothenate → D-4-Phosphopantothenate + ADP + H+ in the cytosol. Pantothenate Kinase (EC 2.7.1.33), encoded by 1068615.3.2816_7.peg. Rhea 16376; KEGG R03018; MetaNetX MNXR103050.
- D-4-Phosphopantothenate + ATP + L-cysteine → N-((R)-4-Phosphopantothenoyl)-L-cysteine + AMP + H+ + Diphosphate in the cytosol. Phosphopantothenate-Cysteine Ligase (EC 6.3.2.-, 6.3.2.5), encoded by EUIG_RS13520. Rhea 25159; KEGG R04230; MetaNetX MNXR103120.
- N-((R)-4-Phosphopantothenoyl)-L-cysteine + H+ → CO2 + Pantetheine 4-phosphate in the cytosol. Phosphopantothenoylcysteine Decarboxylase (EC 4.1.1.36), encoded by 1068615.3.2425.peg. Rhea 16796; KEGG R03269; MetaNetX MNXR103098.
- D-4-Phosphopantothenate + CTP + L-cysteine → N-((R)-4-Phosphopantothenoyl)-L-cysteine + CMP + H+ + Diphosphate in the cytosol. (R)-4-Phosphopantothenate:L-Cysteine Ligase Ec:6.3.2.5, encoded by 1068615.3.2425.peg. MetaNetX MNXR4400.
- apoprotein + CoA → acyl carrier protein + H+ + adenosine 3,5-bismonophosphate(4-) in the cytosol. acyl-carrier protein synthase (EC 2.7.8.7), encoded by EUIG_RS19200. MetaNetX MNXR81542.
- acyl carrier protein + H2O → apoprotein + H+ + Pantetheine 4-phosphate in the cytosol. [acyl-carrier-protein] phosphodiesterase (EC 3.1.4.14), encoded by EUIG_RS07350. MetaNetX MNXR81549.

Genes: EUIG_RS11465, EUIG_RS19200, EUIG_RS07350, 1068615.3.3415_12.peg, 1068615.3.3763.peg, 1068615.3.3447.peg, 1068615.3.3446.peg, 1068615.3.2816_7.peg, 1068615.3.2425.peg, EUIG_RS13520, 1068615.3.2420_15.peg